P3_G9 (Mvgnu/glyclact): Pyrimidine catabolism
Organism: an organism or community that the file does not name
5 reactions and 4 genes.
The model file names no subsystems; reactions are grouped by the subsystem or pathway that their identifiers have in BiGG, VMH, KEGG or MetaCyc, so a group may be only a fragment of its pathway.

reaction | equation | compartment | EC | gene rule | PMID
DHPM2: Dihydropyrimidinase (dihydrothymine) | 5,6-Dihydrothymine + H2O -> 3-Ureidoisobutyrate + H+ | cytosol | 3.5.2.2 | FAFGDGMC_04401 | -
BUP2: Beta-ureidopropionase (D-3-amino-isobutanoate forming) | 3-Ureidoisobutyrate + H2O + 2 H+ -> D-3-Amino-isobutanoate + CO2 + Ammonium | cytosol | - | FAFGDGMC_00232 | -
DURAD: Dihydrouracil dehydrogenase (NADP) | 5,6-dihydrouracil + Nicotinamide adenine dinucleotide phosphate <-> H+ + Nicotinamide adenine dinucleotide phosphate - reduced + Uracil | cytosol | 1.3.1.2 | FAFGDGMC_04402 | -
DURAD2: Dihydrothymin dehydrogenase (NADP) | 5,6-Dihydrothymine + Nicotinamide adenine dinucleotide phosphate <-> H+ + Nicotinamide adenine dinucleotide phosphate - reduced + Thymine | cytosol | 1.3.1.2 | FAFGDGMC_04402 | -
UPPN: B-ureidopropionase | N-Carbamoyl-beta-alanine + H2O + 2 H+ -> Beta-Alanine + CO2 + Ammonium | cytosol | 3.5.1.6 | FAFGDGMC_04405 | -

Genes: FAFGDGMC_00232, FAFGDGMC_04401, FAFGDGMC_04402, FAFGDGMC_04405